One subsystem of Path2Models BMID000000142528, a genome-scale metabolic model of Streptococcus suis (strain JS14): 4 reactions and 4 genes.
The model assigns no subsystems; reactions are grouped by the KEGG pathway of their KEGG reaction, so a group may be only a fragment of its pathway. Arrows are two-way because the pipeline did not curate directions.

reaction | equation | compartment | EC | gene rule | PMID
dTDP-6-deoxy-L-talose:NADP+ 4-oxidoreductase | H(+) + dTDP-4-dehydro-6-deoxy-L-mannose(2-) + NADPH <-> NADP(+) + dTDP-6-deoxy-beta-L-mannose | intracellular | 1.1.1.133, 1.1.1.134 | SSUJS14_1259 | -
dTDP-4-dehydro-6-deoxy-D-glucose 3,5-epimerase | dTDP-4-dehydro-6-deoxy-L-mannose(2-) <-> dTDP-4-dehydro-6-deoxy-alpha-D-glucose | intracellular | 5.1.3.13 | SSUJS14_1262 | -
dTDPglucose 4,6-hydro-lyase | H2O + dTDP-4-dehydro-6-deoxy-alpha-D-glucose <-> dTDP-alpha-D-glucose | intracellular | 4.2.1.46 | SSUJS14_1260 | -
dTTP:alpha-D-glucose-1-phosphate thymidylyltransferase | H(+) + diphosphate(3-) + dTDP-alpha-D-glucose <-> H(+) + dTTP(3-) + alpha-D-glucose 1-phosphate(2-) | intracellular | 2.7.7.24, 2.7.7.33 | SSUJS14_1263 | -

Subsystem: Polyketide sugar unit biosynthesis